One subsystem of Achromobacter xylosoxidans GCA_034424905.1 (cristalzucsd/Achromobacter_xylosoxidans), a genome-scale metabolic model of Achromobacter xylosoxidans: 5 reactions and 5 genes.
The model file names no subsystems; reactions are grouped by the subsystem or pathway that their identifiers have in BiGG, VMH, KEGG or MetaCyc, so a group may be only a fragment of its pathway.

1. Dehydroglycine Hydratase
   H+ + Dehydroglycine + H2O -> Glyoxylate + Ammonium  (cytoplasm)
   Genes: G_MDZ5624349__46__1

2. Glycolate dehydrogenase (NAD), EC 1.1.1.79, 1.1.1.26, 1.1.1.29
   H+ + Glyoxylate + NADH -> Glycolate + NAD+  (cytoplasm)
   Genes: G_MDZ5625422__46__1 or G_MDZ5624363__46__1

3. Glycolate dehydrogenase (NADP), EC 1.1.1.79
   H+ + Glyoxylate + NADPH -> Glycolate + NADP+  (cytoplasm)
   Genes: G_MDZ5625422__46__1 or G_MDZ5624363__46__1

4. Glyoxalate carboligase, EC 4.1.1.47
   H+ + 2 Glyoxylate -> 2-Hydroxy-3-oxopropanoate + CO2  (cytoplasm)
   Genes: G_MDZ5626164__46__1

5. Glycerate kinase, EC 2.7.1.31
   ATP + (R)-Glycerate -> H+ + 3-Phospho-D-glycerate + ADP  (cytoplasm)
   Genes: G_MDZ5623796__46__1

Subsystem: Glyoxylate Metabolism